# Sulfur metabolism - Brucella pinnipedialis 6/566
KEGG pathway bpv00920
Organism: Brucella pinnipedialis 6/566 (Prokaryotes > Bacteria > Alphaproteobacteria > Brucella)
Derived from the reference map by orthology, which does not show that the pathway is active here.
Class: Metabolism > Energy metabolism

## Assimilatory sulfate reduction, sulfate => H2S (module M00176, complete in this genome)
(1) Sulfate <=> Adenylyl sulfate. ATP + Sulfate <=> Diphosphate + Adenylyl sulfate (R00529, EC 2.7.7.4). Catalysed by bifunctional enzyme CysN/CysC: cysC (DK65_1176); sulfate adenylyltransferase subunit 2: cysD (DK65_1178).
(2) Adenylyl sulfate => 3'-Phosphoadenylyl sulfate. ATP + Adenylyl sulfate <=> ADP + 3'-Phosphoadenylyl sulfate (R00509, EC 2.7.1.25). Catalysed by bifunctional enzyme CysN/CysC: cysC.
(3) 3'-Phosphoadenylyl sulfate => Sulfite. Thioredoxin + 3'-Phosphoadenylyl sulfate <=> Thioredoxin disulfide + Sulfite + Adenosine 3',5'-bisphosphate (R02021, EC 1.8.4.8). Catalysed by phosphoadenosine phosphosulfate reductase: DK65_1187.
(4) Sulfite <=> Hydrogen sulfide. Hydrogen sulfide + 3 NADP+ + 3 H2O <=> Sulfite + 3 NADPH + 3 H+ (R00858, EC 1.8.1.2). Catalysed by sulfite reductase (NADPH) flavoprotein alpha-component: DK65_2241; sulfite reductase (NADPH) hemoprotein beta-component: DK65_1188.

## Cysteine biosynthesis, serine => cysteine (module M00021, complete in this genome)
(1) L-Serine => O-Acetyl-L-serine. L-Serine + Acetyl-CoA <=> O-Acetyl-L-serine + CoA (R00586, EC 2.3.1.30). Catalysed by serine O-acetyltransferase: cysE (DK65_117).
(2) O-Acetyl-L-serine + Hydrogen sulfide => L-Cysteine. O-Acetyl-L-serine + Hydrogen sulfide <=> L-Cysteine + Acetate (R00897, EC 2.5.1.47). Catalysed by cysteine synthase: cysK (DK65_1562), DK65_324.

## Further reactions
* 3-(Methylthio)propanoyl-CoA => 3-(Methylthio)acryloyl-CoA. 3-(Methylthio)propanoyl-CoA + Acceptor <=> 3-(Methylthio)acryloyl-CoA + Reduced acceptor (R11130, EC 1.3.99.41). Catalysed by 3-(methylsulfanyl)propanoyl-CoA dehydrogenase: DK65_2847, DK65_944.
* Thiosulfate => Tetrathionate. 2 Thiosulfate + 2 Ferricytochrome c <=> Tetrathionate + 2 Ferrocytochrome c (R00029, EC 1.8.2.2). Catalysed by thiosulfate dehydrogenase: DK65_2135.
* 3'-Phosphoadenylyl sulfate => Adenylyl sulfate. 3'-Phosphoadenylyl sulfate + H2O <=> Adenylyl sulfate + Orthophosphate (R00508, EC 3.1.3.7). Catalysed by 3'(2'), 5'-bisphosphate nucleotidase: cysQ (DK65_1175).
* O-Succinyl-L-homoserine + Hydrogen sulfide => Succinate + L-Homocysteine. O-Succinyl-L-homoserine + Hydrogen sulfide <=> L-Homocysteine + Succinate (R01288, EC 2.5.1.-). Catalysed by O-succinylhomoserine sulfhydrylase: metZ (DK65_1037).
* Thiosulfate => Sulfite. Thiosulfate + Cyanide ion <=> Sulfite + Thiocyanate (R01931, EC 2.8.1.1). Catalysed by thiosulfate/3-mercaptopyruvate sulfurtransferase: DK65_322.
* L-Homoserine => O-Succinyl-L-homoserine. Succinyl-CoA + L-Homoserine <=> CoA + O-Succinyl-L-homoserine (R01777, EC 2.3.1.46). Catalysed by homoserine O-succinyltransferase/O-acetyltransferase: metA (DK65_3136).

## Other genes on the map
* DK65_52: sulfate ABC transporter, sulfate-binding family protein [K02048]
* DK65_1257: sulfate ABC transporter, sulfate-binding family protein [K23163]
* cysT (DK65_1256): sulfate ABC transporter, permease protein CysT [K02046]
* cysW (DK65_1255): sulfate ABC transporter, permease protein CysW [K02047]
* cysW (DK65_54): sulfate ABC transporter, permease protein CysW [K02047]
* cysA (DK65_1254): sulfate ABC transporter, ATP-binding family protein [K02045; EC 7.3.2.3]
* DK65_2191: NMT1-like family protein [K15553]
* DK65_2472: ABC transporter, substrate-binding, aliphatic sulfonates family protein [K15553]
* DK65_2190: binding--dependent transport system inner membrane component family protein [K15554]
* DK65_2470: binding--dependent transport system inner membrane component family protein [K15554]
* DK65_2189: ABC transporter family protein [K15555; EC 7.6.2.14]
* DK65_2471: ABC transporter family protein [K15555; EC 7.6.2.14]

## Modules complete in this genome
* Cysteine biosynthesis, serine => cysteine (M00021)
* Assimilatory sulfate reduction, sulfate => H2S (M00176)
